Eubacterium siraeum DSM 15702 (cgj-tang/MAMBO_MCMC_run): NAD Metabolism
Organism: [Eubacterium] siraeum DSM 15702
5 reactions and 4 genes.
The model file names no subsystems; reactions are grouped by the subsystem or pathway that their identifiers have in BiGG, VMH, KEGG or MetaCyc, so a group may be only a fragment of its pathway.

- L-aspartate(1-) + FMN → Reduced FMN + H+ + Iminoaspartate in the cytosol. L-aspartate oxidase (EC 1.4.3.16), encoded by 428128.7.peg.216 [g76].
- ATP + Deamino-NAD+ + L-glutamine + H2O → AMP + L-glutamate(1-) + H+ + NAD+ + Diphosphate in the cytosol. NAD synthase (glutamine-hydrolysing) (EC 6.3.5.1), encoded by 0000000.0.peg.2308 [g284].
- ADP + H+ + NMN → ATP + N-Ribosylnicotinamide in the cytosol. NMN phosphatase (EC 3.1.3.2), no gene assigned.
- phosphate + N-Ribosylnicotinamide ⇌ H+ + Nicotinamide + alpha-D-Ribose 1-phosphate in the cytosol. purine-nucleoside phosphorylase (EC 3.4.2.1), encoded by 0000000.0.peg.1571 [g142] or 0000000.0.peg.1907 [g143].
- H+ + Nicotinate + alpha-D-Ribose 1-phosphate ⇌ Nicotinate D-ribonucleoside + phosphate in the cytosol. nucleotide phosphatase (EC 2.4.2.1), encoded by 0000000.0.peg.1571 [g142] or 0000000.0.peg.1907 [g143].

Genes: 428128.7.peg.216, 0000000.0.peg.2308, 0000000.0.peg.1571, 0000000.0.peg.1907